Model Exported from COBRA Toolbox (emilpaulitz/PCM): sulfolipid synthesis, eukaryotic pathway
Organism: an organism or community that the file does not name
3 reactions and 3 genes.

1. sulfoquinovosyl transferase, EC 2.4.1.-
   UDP-6-sulfoquinovose [chloroplast] + [GL0201] DG(16:0/18:2(9Z,12Z)), eukaryotic [chloroplastMembrane] + 9.09135 prot_G01402 [chloroplast] -> Uridine diphosphate [chloroplast] + H+, proton [chloroplast] + [GL0501] SQDG(16:0/18:2(9Z,12Z)), eukaryotic [chloroplastMembrane]
   Genes: ATSah_0_5G10230

2. sn-2 acyl-lipid omega-3 desaturase, chloroplastic, EC 1.14.19.35
   O2, oxygen [chloroplast] + 2 H+, proton [chloroplast] + 2 Reduced ferredoxin [chloroplast] + [GL0501] SQDG(16:0/18:2(9Z,12Z)), eukaryotic [chloroplastMembrane] + 70.4363 prot_G00831 [chloroplast] -> 2 H2O, water [chloroplast] + 2 Oxidized ferredoxin [chloroplast] + [GL0501] SQDG(16:0/18:3(9Z,12Z,15Z)), eukaryotic [chloroplastMembrane]
   Genes: ATSah_0_3G20030

3. sn-2 acyl-lipid omega-3 desaturase, chloroplastic, EC 1.14.19.35
   O2, oxygen [chloroplast] + 2 H+, proton [chloroplast] + 2 Reduced ferredoxin [chloroplast] + [GL0501] SQDG(16:0/18:2(9Z,12Z)), eukaryotic [chloroplastMembrane] + 67.7696 prot_G01377 [chloroplast] -> 2 H2O, water [chloroplast] + 2 Oxidized ferredoxin [chloroplast] + [GL0501] SQDG(16:0/18:3(9Z,12Z,15Z)), eukaryotic [chloroplastMembrane]
   Genes: ATSah_0_5G14320